Butanoate metabolism in Escherichia coli MP021552 11
Subsystem of AGORA2 Escherichia coli MP021552 11, a genome-scale metabolic model of Escherichia coli MP021552 11, version 2.01. It holds 10 reactions and 11 genes.

1. (S)-3-Hydroxybutanoyl-coa[c] 3-epimerase (3HBCOAE), EC 5.1.2.3
   (S)-3-hydroxybutanoyl-CoA(4-) <-> (R)-3-hydroxybutanoyl-CoA(4-)  (cytosol)
   Genes: (ECMP02155211_RS22680 or ECMP02155211_RS15455) or (ECMP02155211_RS22680 or ECMP02155211_RS15455)

2. Acetyl-CoA:acetoacetyl-CoA transferase, reversible (ACACCTr), EC 2.8.3.8
   Acetoacetyl-CoA + Acetate <-> Acetoacetate + Acetyl-CoA  (cytosol)
   Genes: (ECMP02155211_RS14830 or ECMP02155211_RS12145) and (ECMP02155211_RS12145 or ECMP02155211_RS14835)

3. (R)-3-Hydroxybutanoate:NAD+ oxidoreductase (BDH), EC 1.1.1.30
   (R)-3-hydroxybutyrate + Nicotinamide adenine dinucleotide <-> Acetoacetate + proton + Nicotinamide adenine dinucleotide - reduced  (cytosol)
   Genes: ECMP02155211_RS17250

4. Acetyl-CoA:butyrate-CoA transferase, reversible (BUTCTr), EC 2.8.3.8
   Acetate + Butanoyl-CoA <-> Acetyl-CoA + Butyrate  (cytosol)
   Genes: (ECMP02155211_RS14835 or ECMP02155211_RS12145) and (ECMP02155211_RS12145 or ECMP02155211_RS14830)

5. glutaryl-CoA dehydrogenase (GLUTCOADH2), EC 1.3.8.6
   Flavin adenine dinucleotide oxidized + glutaryl-CoA(5-) + proton -> crotonoyl-CoA(4-) + Carbon dioxide + Flavin adenine dinucleotide reduced  (cytosol)

6. acyl-CoA dehydrogenase (butanoyl-CoA) (ACOAD1), EC 1.3.8.1
   crotonoyl-CoA(4-) + proton + Nicotinamide adenine dinucleotide - reduced <-> Butanoyl-CoA + Nicotinamide adenine dinucleotide  (cytosol)
   Genes: ECMP02155211_RS03365

7. acyl-CoA dehydrogenase (butanoyl-CoA) (ACOAD1fi)
   Butanoyl-CoA + Flavin adenine dinucleotide oxidized -> crotonoyl-CoA(4-) + Flavin adenine dinucleotide reduced  (cytosol)
   Genes: WP_001375943.1

8. malate decarboxylating oxidoreductase (decarboxylating) (MALDDH), EC 1.1.1.83
   D-Malate + Nicotinamide adenine dinucleotide -> Carbon dioxide + Nicotinamide adenine dinucleotide - reduced + Pyruvate  (cytosol)
   Genes: ECMP02155211_RS12575 and ECMP02155211_RS12575

9. succinate-semialdehyde dehydrogenase (NAD), reversible (SSALxr), EC 1.2.1.16, 1.2.1.24
   Water + Nicotinamide adenine dinucleotide + Succinic semialdehyde <-> 2 proton + Nicotinamide adenine dinucleotide - reduced + Succinate  (cytosol)
   Genes: ECMP02155211_RS10510

10. succinate-semialdehyde dehydrogenase (NADP), reversible (SSALyr), EC 1.2.1.16
   Water + Nicotinamide adenine dinucleotide phosphate + Succinic semialdehyde <-> 2 proton + Nicotinamide adenine dinucleotide phosphate - reduced + Succinate  (cytosol)
   Genes: ECMP02155211_RS16880

Genes: ECMP02155211_RS22680, ECMP02155211_RS15455, ECMP02155211_RS14830, ECMP02155211_RS12145, ECMP02155211_RS14835, ECMP02155211_RS03365, WP_001375943.1, ECMP02155211_RS17250, ECMP02155211_RS12575, ECMP02155211_RS10510, ECMP02155211_RS16880